Transport [ce, erm] in Saccharomyces cerevisiae S288C
Subsystem of Model Exported from COBRA Toolbox (hongzhonglu/yeast_GEM_multi_omics_analysis), a genome-scale metabolic model of Saccharomyces cerevisiae S288C. It holds 52 reactions and 1 gene.

- 1-phosphatidyl-1D-myo-inositol (1-16:0, 2-16:1) (s_3118) <-> 1-phosphatidyl-1D-myo-inositol (1-16:0, 2-16:1) (s_3323) in the cytoplasm. 1-phosphatidyl-1D-myo-inositol (1-16:0, 2-16:1) transport, ER membrane-cell envelope, no gene assigned.
- 1-phosphatidyl-1D-myo-inositol (1-16:1, 2-16:1) (s_3119) <-> 1-phosphatidyl-1D-myo-inositol (1-16:1, 2-16:1) (s_3326) in the cytoplasm. 1-phosphatidyl-1D-myo-inositol (1-16:1, 2-16:1) transport, ER membrane-cell envelope, no gene assigned.
- 1-phosphatidyl-1D-myo-inositol (1-18:0, 2-16:1) (s_3120) <-> 1-phosphatidyl-1D-myo-inositol (1-18:0, 2-16:1) (s_3328) in the cytoplasm. 1-phosphatidyl-1D-myo-inositol (1-18:0, 2-16:1) transport, ER membrane-cell envelope, no gene assigned.
- 1-phosphatidyl-1D-myo-inositol (1-18:1, 2-16:1) (s_3121) <-> 1-phosphatidyl-1D-myo-inositol (1-18:1, 2-16:1) (s_3330) in the cytoplasm. 1-phosphatidyl-1D-myo-inositol (1-18:1, 2-16:1) transport, ER membrane-cell envelope, no gene assigned.
- 1-phosphatidyl-1D-myo-inositol (1-16:0, 2-18:1) (s_3122) <-> 1-phosphatidyl-1D-myo-inositol (1-16:0, 2-18:1) (s_3332) in the cytoplasm. 1-phosphatidyl-1D-myo-inositol (1-16:0, 2-18:1) transport, ER membrane-cell envelope, no gene assigned.
- 1-phosphatidyl-1D-myo-inositol (1-16:1, 2-18:1) (s_3123) <-> 1-phosphatidyl-1D-myo-inositol (1-16:1, 2-18:1) (s_3334) in the cytoplasm. 1-phosphatidyl-1D-myo-inositol (1-16:1, 2-18:1) transport, ER membrane-cell envelope, no gene assigned.
- 1-phosphatidyl-1D-myo-inositol (1-18:0, 2-18:1) (s_3124) <-> 1-phosphatidyl-1D-myo-inositol (1-18:0, 2-18:1) (s_3336) in the cytoplasm. 1-phosphatidyl-1D-myo-inositol (1-18:0, 2-18:1) transport, ER membrane-cell envelope, no gene assigned.
- 1-phosphatidyl-1D-myo-inositol (1-18:1, 2-18:1) (s_3125) <-> 1-phosphatidyl-1D-myo-inositol (1-18:1, 2-18:1) (s_3338) in the cytoplasm. 1-phosphatidyl-1D-myo-inositol (1-18:1, 2-18:1) transport, ER membrane-cell envelope, no gene assigned.
- phosphatidylcholine (1-16:0, 2-16:1) (s_3207) <-> phosphatidylcholine (1-16:0, 2-16:1) (s_3448) in the cytoplasm. phosphatidylcholine (1-16:0, 2-16:1) transport, ER membrane-cell envelope, no gene assigned.
- phosphatidylcholine (1-16:1, 2-16:1) (s_3208) <-> phosphatidylcholine (1-16:1, 2-16:1) (s_3452) in the cytoplasm. phosphatidylcholine (1-16:1, 2-16:1) transport, ER membrane-cell envelope, no gene assigned.
- phosphatidylcholine (1-18:0, 2-16:1) (s_3209) <-> phosphatidylcholine (1-18:0, 2-16:1) (s_3454) in the cytoplasm. phosphatidylcholine (1-18:0, 2-16:1) transport, ER membrane-cell envelope, no gene assigned.
- phosphatidylcholine (1-18:1, 2-16:1) (s_3210) <-> phosphatidylcholine (1-18:1, 2-16:1) (s_3456) in the cytoplasm. phosphatidylcholine (1-18:1, 2-16:1) transport, ER membrane-cell envelope, no gene assigned.
- phosphatidylcholine (1-16:0, 2-18:1) (s_3211) <-> phosphatidylcholine (1-16:0, 2-18:1) (s_3458) in the cytoplasm. phosphatidylcholine (1-16:0, 2-18:1) transport, ER membrane-cell envelope, no gene assigned.
- phosphatidylcholine (1-16:1, 2-18:1) (s_3212) <-> phosphatidylcholine (1-16:1, 2-18:1) (s_3460) in the cytoplasm. phosphatidylcholine (1-16:1, 2-18:1) transport, ER membrane-cell envelope, no gene assigned.
- phosphatidylcholine (1-18:0, 2-18:1) (s_3213) <-> phosphatidylcholine (1-18:0, 2-18:1) (s_3461) in the cytoplasm. phosphatidylcholine (1-18:0, 2-18:1) transport, ER membrane-cell envelope, no gene assigned.
- phosphatidylcholine (1-18:1, 2-18:1) (s_3214) <-> phosphatidylcholine (1-18:1, 2-18:1) (s_3462) in the cytoplasm. phosphatidylcholine (1-18:1, 2-18:1) transport, ER membrane-cell envelope, no gene assigned.
- phosphatidylethanolamine (1-16:0, 2-16:1) (s_3181) <-> phosphatidylethanolamine (1-16:0, 2-16:1) (s_3465) in the cytoplasm. phosphatidylethanolamine (1-16:0, 2-16:1) transport, ER membrane-cell envelope, encoded by DRS2.
- phosphatidylethanolamine (1-16:1, 2-16:1) (s_3185) <-> phosphatidylethanolamine (1-16:1, 2-16:1) (s_3467) in the cytoplasm. phosphatidylethanolamine (1-16:1, 2-16:1) transport, ER membrane-cell envelope, encoded by DRS2.
- phosphatidylethanolamine (1-18:0, 2-16:1) (s_3187) <-> phosphatidylethanolamine (1-18:0, 2-16:1) (s_3469) in the cytoplasm. phosphatidylethanolamine (1-18:0, 2-16:1) transport, ER membrane-cell envelope, encoded by DRS2.
- phosphatidylethanolamine (1-18:1, 2-16:1) (s_3189) <-> phosphatidylethanolamine (1-18:1, 2-16:1) (s_3471) in the cytoplasm. phosphatidylethanolamine (1-18:1, 2-16:1) transport, ER membrane-cell envelope, encoded by DRS2.
- phosphatidylethanolamine (1-16:0, 2-18:1) (s_3191) <-> phosphatidylethanolamine (1-16:0, 2-18:1) (s_3473) in the cytoplasm. phosphatidylethanolamine (1-16:0, 2-18:1) transport, ER membrane-cell envelope, encoded by DRS2.
- phosphatidylethanolamine (1-16:1, 2-18:1) (s_3193) <-> phosphatidylethanolamine (1-16:1, 2-18:1) (s_3474) in the cytoplasm. phosphatidylethanolamine (1-16:1, 2-18:1) transport, ER membrane-cell envelope, encoded by DRS2.
- phosphatidylethanolamine (1-18:0, 2-18:1) (s_3195) <-> phosphatidylethanolamine (1-18:0, 2-18:1) (s_3475) in the cytoplasm. phosphatidylethanolamine (1-18:0, 2-18:1) transport, ER membrane-cell envelope, encoded by DRS2.
- phosphatidylethanolamine (1-18:1, 2-18:1) (s_3197) <-> phosphatidylethanolamine (1-18:1, 2-18:1) (s_3476) in the cytoplasm. phosphatidylethanolamine (1-18:1, 2-18:1) transport, ER membrane-cell envelope, encoded by DRS2.
- lignoceric acid (s_2864) <-> lignoceric acid (s_2869) in the cytoplasm. lignoceric acid transport, cell envelope-ER membrane, no gene assigned.
- cerotic acid (s_2866) <-> cerotic acid (s_2870) in the cytoplasm. cerotic acid transport, cell envelope-ER membrane, no gene assigned.
- phosphatidate (1-16:0, 2-16:1) (s_3527) <-> phosphatidate (1-16:0, 2-16:1) (s_2954) in the cytoplasm. phosphatidate (1-16:0, 2-16:1) transport, cell envelope-ER membrane, no gene assigned.
- phosphatidate (1-16:1, 2-16:1) (s_3528) <-> phosphatidate (1-16:1, 2-16:1) (s_2956) in the cytoplasm. phosphatidate (1-16:1, 2-16:1) transport, cell envelope-ER membrane, no gene assigned.
- phosphatidate (1-18:0, 2-16:1) (s_3529) <-> phosphatidate (1-18:0, 2-16:1) (s_2958) in the cytoplasm. phosphatidate (1-18:0, 2-16:1) transport, cell envelope-ER membrane, no gene assigned.
- phosphatidate (1-18:1, 2-16:1) (s_3530) <-> phosphatidate (1-18:1, 2-16:1) (s_2960) in the cytoplasm. phosphatidate (1-18:1, 2-16:1) transport, cell envelope-ER membrane, no gene assigned.
- phosphatidate (1-16:0, 2-18:1) (s_3531) <-> phosphatidate (1-16:0, 2-18:1) (s_2955) in the cytoplasm. phosphatidate (1-16:0, 2-18:1) transport, cell envelope-ER membrane, no gene assigned.
- phosphatidate (1-16:1, 2-18:1) (s_3532) <-> phosphatidate (1-16:1, 2-18:1) (s_2957) in the cytoplasm. phosphatidate (1-16:1, 2-18:1) transport, cell envelope-ER membrane, no gene assigned.
- phosphatidate (1-18:0, 2-18:1) (s_3533) <-> phosphatidate (1-18:0, 2-18:1) (s_2959) in the cytoplasm. phosphatidate (1-18:0, 2-18:1) transport, cell envelope-ER membrane, no gene assigned.
- phosphatidate (1-18:1, 2-18:1) (s_3534) <-> phosphatidate (1-18:1, 2-18:1) (s_2961) in the cytoplasm. phosphatidate (1-18:1, 2-18:1) transport, cell envelope-ER membrane, no gene assigned.
- 1-phosphatidyl-1D-myo-inositol 4-phosphate (1-16:0, 2-16:1) (s_3325) <-> 1-phosphatidyl-1D-myo-inositol 4-phosphate (1-16:0, 2-16:1) (s_3584) in the cytoplasm. 1-phosphatidyl-1D-myo-inositol 4-phosphate (1-16:0, 2-16:1) transport, cell envelope-ER membrane, no gene assigned.
- 1-phosphatidyl-1D-myo-inositol 4-phosphate (1-16:1, 2-16:1) (s_3327) <-> 1-phosphatidyl-1D-myo-inositol 4-phosphate (1-16:1, 2-16:1) (s_3585) in the cytoplasm. 1-phosphatidyl-1D-myo-inositol 4-phosphate (1-16:1, 2-16:1) transport, cell envelope-ER membrane, no gene assigned.
- 1-phosphatidyl-1D-myo-inositol 4-phosphate (1-18:0, 2-16:1) (s_3329) <-> 1-phosphatidyl-1D-myo-inositol 4-phosphate (1-18:0, 2-16:1) (s_3586) in the cytoplasm. 1-phosphatidyl-1D-myo-inositol 4-phosphate (1-18:0, 2-16:1) transport, cell envelope-ER membrane, no gene assigned.
- 1-phosphatidyl-1D-myo-inositol 4-phosphate (1-18:1, 2-16:1) (s_3331) <-> 1-phosphatidyl-1D-myo-inositol 4-phosphate (1-18:1, 2-16:1) (s_3587) in the cytoplasm. 1-phosphatidyl-1D-myo-inositol 4-phosphate (1-18:1, 2-16:1) transport, cell envelope-ER membrane, no gene assigned.
- 1-phosphatidyl-1D-myo-inositol 4-phosphate (1-16:0, 2-18:1) (s_3333) <-> 1-phosphatidyl-1D-myo-inositol 4-phosphate (1-16:0, 2-18:1) (s_3588) in the cytoplasm. 1-phosphatidyl-1D-myo-inositol 4-phosphate (1-16:0, 2-18:1) transport, cell envelope-ER membrane, no gene assigned.
- 1-phosphatidyl-1D-myo-inositol 4-phosphate (1-16:1, 2-18:1) (s_3335) <-> 1-phosphatidyl-1D-myo-inositol 4-phosphate (1-16:1, 2-18:1) (s_3589) in the cytoplasm. 1-phosphatidyl-1D-myo-inositol 4-phosphate (1-16:1, 2-18:1) transport, cell envelope-ER membrane, no gene assigned.
- 1-phosphatidyl-1D-myo-inositol 4-phosphate (1-18:0, 2-18:1) (s_3337) <-> 1-phosphatidyl-1D-myo-inositol 4-phosphate (1-18:0, 2-18:1) (s_3590) in the cytoplasm. 1-phosphatidyl-1D-myo-inositol 4-phosphate (1-18:0, 2-18:1) transport, cell envelope-ER membrane, no gene assigned.
- 1-phosphatidyl-1D-myo-inositol 4-phosphate (1-18:1, 2-18:1) (s_3339) <-> 1-phosphatidyl-1D-myo-inositol 4-phosphate (1-18:1, 2-18:1) (s_3591) in the cytoplasm. 1-phosphatidyl-1D-myo-inositol 4-phosphate (1-18:1, 2-18:1) transport, cell envelope-ER membrane, no gene assigned.
- 1-phosphatidyl-1D-myo-inositol 4,5-bisphosphate (1-16:0, 2-16:1) (s_3408) <-> 1-phosphatidyl-1D-myo-inositol 4,5-bisphosphate (1-16:0, 2-16:1) (s_3608) in the cytoplasm. 1-phosphatidyl-1D-myo-inositol 4,5-bisphosphate (1-16:0, 2-16:1) transport, cell envelope-ER membrane, no gene assigned.
- 1-phosphatidyl-1D-myo-inositol 4,5-bisphosphate (1-16:1, 2-16:1) (s_3409) <-> 1-phosphatidyl-1D-myo-inositol 4,5-bisphosphate (1-16:1, 2-16:1) (s_3609) in the cytoplasm. 1-phosphatidyl-1D-myo-inositol 4,5-bisphosphate (1-16:1, 2-16:1) transport, cell envelope-ER membrane, no gene assigned.
- 1-phosphatidyl-1D-myo-inositol 4,5-bisphosphate (1-18:0, 2-16:1) (s_3410) <-> 1-phosphatidyl-1D-myo-inositol 4,5-bisphosphate (1-18:0, 2-16:1) (s_3610) in the cytoplasm. 1-phosphatidyl-1D-myo-inositol 4,5-bisphosphate (1-18:0, 2-16:1) transport, cell envelope-ER membrane, no gene assigned.
- 1-phosphatidyl-1D-myo-inositol 4,5-bisphosphate (1-18:1, 2-16:1) (s_3411) <-> 1-phosphatidyl-1D-myo-inositol 4,5-bisphosphate (1-18:1, 2-16:1) (s_3611) in the cytoplasm. 1-phosphatidyl-1D-myo-inositol 4,5-bisphosphate (1-18:1, 2-16:1) transport, cell envelope-ER membrane, no gene assigned.
- 1-phosphatidyl-1D-myo-inositol 4,5-bisphosphate (1-16:0, 2-18:1) (s_3412) <-> 1-phosphatidyl-1D-myo-inositol 4,5-bisphosphate (1-16:0, 2-18:1) (s_3612) in the cytoplasm. 1-phosphatidyl-1D-myo-inositol 4,5-bisphosphate (1-16:0, 2-18:1) transport, cell envelope-ER membrane, no gene assigned.
- 1-phosphatidyl-1D-myo-inositol 4,5-bisphosphate (1-16:1, 2-18:1) (s_3413) <-> 1-phosphatidyl-1D-myo-inositol 4,5-bisphosphate (1-16:1, 2-18:1) (s_3613) in the cytoplasm. 1-phosphatidyl-1D-myo-inositol 4,5-bisphosphate (1-16:1, 2-18:1) transport, cell envelope-ER membrane, no gene assigned.
- 1-phosphatidyl-1D-myo-inositol 4,5-bisphosphate (1-18:0, 2-18:1) (s_3414) <-> 1-phosphatidyl-1D-myo-inositol 4,5-bisphosphate (1-18:0, 2-18:1) (s_3614) in the cytoplasm. 1-phosphatidyl-1D-myo-inositol 4,5-bisphosphate (1-18:0, 2-18:1) transport, cell envelope-ER membrane, no gene assigned.
- 1-phosphatidyl-1D-myo-inositol 4,5-bisphosphate (1-18:1, 2-18:1) (s_3415) <-> 1-phosphatidyl-1D-myo-inositol 4,5-bisphosphate (1-18:1, 2-18:1) (s_3615) in the cytoplasm. 1-phosphatidyl-1D-myo-inositol 4,5-bisphosphate (1-18:1, 2-18:1) transport, cell envelope-ER membrane, no gene assigned.
- zymosteryl palmitoleate (s_3446) <-> zymosteryl palmitoleate (s_3669) in the cytoplasm. zymosteryl palmitoleate transport, ER membrane-cell envelope, no gene assigned.
- zymosteryl oleate (s_3445) <-> zymosteryl oleate (s_3670) in the cytoplasm. zymosteryl oleate transport, ER membrane-cell envelope, no gene assigned.